Pathway: Riboflavin metabolism - Pectobacterium atrosepticum 21A
KEGG pathway pato00740
Organism: Pectobacterium atrosepticum 21A (Prokaryotes > Bacteria > Enterobacteria > Pectobacterium)
Projected from a reference pathway through KEGG orthologs, so not all of it need apply to this organism.
Class: Metabolism > Metabolism of cofactors and vitamins

## Riboflavin biosynthesis, plants and bacteria, GTP => riboflavin/FMN/FAD (module M00125, complete in this genome)
(1) GTP => 2,5-Diamino-6-(5-phospho-D-ribosylamino)pyrimidin-4(3H)-one. GTP + 4 H2O <=> Formate + 2,5-Diamino-6-(5-phospho-D-ribosylamino)pyrimidin-4(3H)-one + 2 Orthophosphate (R00425, EC 3.5.4.25). Catalysed by GTP cyclohydrolase II: ribA (GZ59_26560).
(2) 2,5-Diamino-6-(5-phospho-D-ribosylamino)pyrimidin-4(3H)-one => 5-Amino-6-(5'-phosphoribosylamino)uracil. 2,5-Diamino-6-(5-phospho-D-ribosylamino)pyrimidin-4(3H)-one + H2O <=> 5-Amino-6-(5'-phosphoribosylamino)uracil + Ammonia (R03459, EC 3.5.4.26). Catalysed by diaminohydroxyphosphoribosylaminopyrimidine deaminase / 5-amino-6-(5-phosphoribosylamino)uracil reductase: GZ59_11540.
(3) 5-Amino-6-(5'-phosphoribosylamino)uracil => 5-Amino-6-(5'-phospho-D-ribitylamino)uracil. 5-Amino-6-(5'-phospho-D-ribitylamino)uracil + NADP+ <=> 5-Amino-6-(5'-phosphoribosylamino)uracil + NADPH + H+ (R03458, EC 1.1.1.193). Catalysed by diaminohydroxyphosphoribosylaminopyrimidine deaminase / 5-amino-6-(5-phosphoribosylamino)uracil reductase: GZ59_11540.
(4) 5-Amino-6-(5'-phospho-D-ribitylamino)uracil => 5-Amino-6-(1-D-ribitylamino)uracil. 5-Amino-6-(5'-phospho-D-ribitylamino)uracil + H2O <=> 5-Amino-6-(1-D-ribitylamino)uracil + Orthophosphate (R07280, EC 3.1.3.104). Catalysed by FMN hydrolase / 5-amino-6-(5-phospho-D-ribitylamino)uracil phosphatase: GZ59_42370.
(5) New starting compound: D-Ribulose 5-phosphate => L-3,4-Dihydroxybutan-2-one 4-phosphate. D-Ribulose 5-phosphate <=> L-3,4-Dihydroxybutan-2-one 4-phosphate + Formate (R07281, EC 4.1.99.12). Catalysed by 3,4-dihydroxy 2-butanone 4-phosphate synthase: ribB (GZ59_08370).
(6) 5-Amino-6-(1-D-ribitylamino)uracil + L-3,4-Dihydroxybutan-2-one 4-phosphate => 6,7-Dimethyl-8-(D-ribityl)lumazine. 5-Amino-6-(1-D-ribitylamino)uracil + L-3,4-Dihydroxybutan-2-one 4-phosphate <=> 6,7-Dimethyl-8-(D-ribityl)lumazine + 2 H2O + Orthophosphate (R04457, EC 2.5.1.78). Catalysed by 6,7-dimethyl-8-ribityllumazine synthase: ribH (GZ59_11550).
(7) 6,7-Dimethyl-8-(D-ribityl)lumazine => Riboflavin. 2 6,7-Dimethyl-8-(D-ribityl)lumazine <=> Riboflavin + 5-Amino-6-(1-D-ribitylamino)uracil (R00066, EC 2.5.1.9). Catalysed by riboflavin synthase: GZ59_26770.
(8) Riboflavin => FMN. ATP + Riboflavin <=> ADP + FMN (R00549, EC 2.7.1.26). Catalysed by riboflavin kinase / FMN adenylyltransferase: ribF (GZ59_38750).
(9) FMN => FAD. ATP + FMN <=> Diphosphate + FAD (R00161, EC 2.7.7.2). Catalysed by riboflavin kinase / FMN adenylyltransferase: ribF.

## Further reactions
* FMN => Riboflavin. FMN + H2O <=> Riboflavin + Orthophosphate (R00548, EC 3.1.3.102, 3.1.3.2). Catalysed by 4-phytase / acid phosphatase: GZ59_42580; FMN hydrolase / 5-amino-6-(5-phospho-D-ribitylamino)uracil phosphatase: GZ59_42370.
* Riboflavin => Reduced riboflavin. Reduced riboflavin + NADP+ <=> Riboflavin + NADPH + H+ (R05707, EC 1.5.1.41). Catalysed by NAD(P)H-flavin reductase: fre (GZ59_02180).
* FMN => Reduced FMN. Reduced FMN + NAD+ <=> FMN + NADH + H+ (R05705, EC 1.5.1.39, 1.5.1.41). Catalysed by NAD(P)H-flavin reductase: fre; FMN reductase [NAD(P)H]: GZ59_03810.
* Dimethylallyl phosphate + Reduced FMN => Prenylated FMNH2. Dimethylallyl phosphate + Reduced FMN <=> Prenylated FMNH2 + Orthophosphate (R11225, EC 2.5.1.129). Catalysed by flavin prenyltransferase: ubiX (GZ59_30560).
* FMN => Reduced FMN. Reduced FMN + NADP+ <=> FMN + NADPH + H+ (R05706, EC 1.5.1.39). Catalysed by FMN reductase [NAD(P)H]: GZ59_03810.
* Riboflavin => Reduced riboflavin. Reduced riboflavin + NAD+ <=> Riboflavin + NADH + H+ (R09750, EC 1.5.1.41). Catalysed by NAD(P)H-flavin reductase: fre.
* Dimethylallyl diphosphate => Dimethylallyl phosphate. Dimethylallyl diphosphate + H2O <=> Dimethylallyl phosphate + Orthophosphate (R12896, EC 3.6.1.-). Catalysed by ADP-ribose diphosphatase: nudF (GZ59_03610); phosphatase NudJ: GZ59_21160.
* Prenol => Dimethylallyl phosphate. Prenol + ATP <=> Dimethylallyl phosphate + ADP (R12897, EC 2.7.1.-). Catalysed by hydroxyethylthiazole kinase: thiM (GZ59_32080).

## Modules complete in this genome
* Riboflavin biosynthesis, plants and bacteria, GTP => riboflavin/FMN/FAD (M00125)
